Cardiolipin Biosynthesis CL(10:0/24:0/i-24:0/i-24:0) (SMP0179154)

Organism: Homo sapiens
Category: Metabolic

Description:
Cardiolipin (CL) is an important component of the inner mitochondrial membrane where it constitutes about 20% of the total lipid composition. It is essential for the optimal function of numerous enzymes that are involved in mitochondrial energy metabolism (Wikipedia). Cardiolipin biosynthesis occurs mainly in the mitochondria, but there also exists an alternative synthesis route for CDP-diacylglycerol that takes place in the endoplasmic reticulum. This second route may supplement this pathway. All membrane-localized enzymes are coloured dark green in the image. First, dihydroxyacetone phosphate (or glycerone phosphate) from glycolysis is used by the cytosolic enzyme glycerol-3-phosphate dehydrogenase [NAD(+)] to synthesize sn-glycerol 3-phosphate. Second, the mitochondrial outer membrane enzyme glycerol-3-phosphate acyltransferase esterifies an acyl-group to the sn-1 position of sn-glycerol 3-phosphate to form 1-acyl-sn-glycerol 3-phosphate (lysophosphatidic acid or LPA). Third, the enzyme 1-acyl-sn-glycerol-3-phosphate acyltransferase converts LPA into phosphatidic acid (PA or 1,2-diacyl-sn-glycerol 3-phosphate) by esterifying an acyl-group to the sn-2 position of the glycerol backbone. PA is then transferred to the inner mitochondrial membrane to continue cardiolipin synthesis. Fourth, magnesium-dependent phosphatidate cytidylyltransferase catalyzes the conversion of PA into CDP-diacylglycerol. Fifth, CDP-diacylglycerol--glycerol-3-phosphate 3-phosphatidyltransferase synthesizes phosphatidylglycerophosphate (PGP). Sixth, phosphatidylglycerophosphatase and protein-tyrosine phosphatase dephosphorylates PGP to form phosphatidylglycerol (PG). Last, cardiolipin synthase catalyzes the synthesis of cardiolipin by transferring a phosphatidyl group from a second CDP-diacylglycerol to PG. It requires a divalent metal cation cofactor.

References:
PMID 16678169, PMID 21173190, PMID 22409430, PMID 18238778, PMID 24549054, PMID 7772607, PMID 14702039, PMID 17974005